AGORA2 Salmonella enterica subsp enterica serovar Enteritidis str CVM 56 3991: Glyoxylate and dicarboxylate metabolism
Organism: Salmonella enterica subsp enterica serovar Enteritidis str CVM 56 3991
11 reactions and 22 genes.

reaction | equation | compartment | EC | gene rule | PMID
FORAMD: formamidase | Formamide + Water -> Formate + Ammonium | cytosol | 3.5.1.49 | - | -
FDH: Formate Dehydrogenase | Formate + Nicotinamide adenine dinucleotide -> Carbon dioxide + Nicotinamide adenine dinucleotide - reduced | cytosol | 1.2.1.2 | SEEE3991_RS44835 or (SEEE3991_RS0123960 or SEEE3991_RS0123965) or SEEE3991_RS44830 or (SEEE3991_RS32540 or SEEE3991_RS32545) or SEEE3991_RS32555 or SEEE3991_RS32550 or SEEE3991_RS32535 | -
GLXS: Glyoxylate synthase, reversible | Coenzyme A + proton + L-malate <-> Acetyl-CoA + glyoxylate + Water | cytosol | 2.3.3.9 | 925128.3.723_44.peg | -
GLXCL: glyoxalate carboligase | 2 glyoxylate + proton -> 2-Hydroxy-3-oxopropanoate + Carbon dioxide | cytosol | 4.1.1.47 | SEEE3991_RS30115 | -
HPYRI: hydroxypyruvate isomerase | 3-hydroxypyruvate <-> 2-Hydroxy-3-oxopropanoate | cytosol | 5.3.1.22 | SEEE3991_RS30110 or SEEE3991_RS31615 | -
TRSAR: tartronate semialdehyde reductase irreversible | 2-Hydroxy-3-oxopropanoate + proton + Nicotinamide adenine dinucleotide - reduced -> D-glycerate + Nicotinamide adenine dinucleotide | cytosol | - | SEEE3991_RS30105 or SEEE3991_RS39160 | -
TRSARry: tartronate semialdehyde reductase, NADP | 2-Hydroxy-3-oxopropanoate + proton + Nicotinamide adenine dinucleotide phosphate - reduced <-> D-glycerate + Nicotinamide adenine dinucleotide phosphate | cytosol | 1.1.1.60 | SEEE3991_RS30105 or SEEE3991_RS39160 | -
GLXO1: Glyoxylate Oxidase | glyoxylate + Water + Nicotinamide adenine dinucleotide -> 2 proton + Nicotinamide adenine dinucleotide - reduced + oxalate(2-) | cytosol | - | SEEE3991_RS30515 | -
LCARS: lacaldehyde reductase (S-propane-1,2-diol forming) | proton + (S)-lactaldehyde + Nicotinamide adenine dinucleotide - reduced <-> (S)-propane-1,2-diol + Nicotinamide adenine dinucleotide | cytosol | 1.1.1.77 | SEEE3991_RS31300 | -
PGLYCP: Phosphoglycolate Phosphatase | 2-phosphonatoglycolate(3-) + Water -> glycolate + hydrogenphosphate | cytosol | 3.1.3.18 | SEEE3991_RS38520 | -
TARTD: L(+)-tartrate dehydratase | L-tartrate -> Water + Oxaloacetate | cytosol | 4.2.1.32 | SEEE3991_RS39670 or (SEEE3991_RS39675 or SEEE3991_RS37445 or SEEE3991_RS46145) | -

Genes: SEEE3991_RS44835, SEEE3991_RS0123960, SEEE3991_RS0123965, SEEE3991_RS44830, SEEE3991_RS32540, SEEE3991_RS32545, SEEE3991_RS32555, SEEE3991_RS32550, SEEE3991_RS32535, SEEE3991_RS30115, SEEE3991_RS30515, 925128.3.723_44.peg, SEEE3991_RS30110, SEEE3991_RS31615, SEEE3991_RS31300, SEEE3991_RS38520, SEEE3991_RS39670, SEEE3991_RS39675, SEEE3991_RS37445, SEEE3991_RS46145, SEEE3991_RS30105, SEEE3991_RS39160